One subsystem of Path2Models BMID000000142506, a genome-scale metabolic model of Neisseria meningitidis serogroup B (strain G2136): 1 reaction and 1 gene.
The model assigns no subsystems; reactions are grouped by the KEGG pathway of their KEGG reaction, so a group may be only a fragment of its pathway. Arrows are two-way because the pipeline did not curate directions.

1. delta2-isopentenyl-diphosphate:tRNA isopentenyltransferase, EC 2.5.1.75, 2.5.1.8
   Dimethylallyl diphosphate + polynucleotide <-> diphosphate(3-) + tRNA containing 6-isopentenyladenosine  (intracellular)
   Genes: NMBG2136_0907

Subsystem: Zeatin biosynthesis